Chlorocyclohexane and chlorobenzene degradation in Natronomonas pharaonis (strain ATCC 35678 / DSM 2160)
Subsystem of Path2Models BMID000000141430, a genome-scale metabolic model of Natronomonas pharaonis (strain ATCC 35678 / DSM 2160). It holds 2 reactions and 1 gene.
The model assigns no subsystems; reactions are grouped by the KEGG pathway of their KEGG reaction, so a group may be only a fragment of its pathway. Arrows are two-way because the pipeline did not curate directions.

reaction | equation | compartment | EC | gene rule | PMID
MNXR7517_i: benzene,NADH:oxygene 1,2-oxidoreductase | H(+) + NADH(2-) + benzene + dioxygen ⇌ cis-1,2-dihydrobenzene-1,2-diol + NAD(+) | intracellular | 1.14.12.3 | NP_RS11150 | -
MNXR16113_i: R05446 | H2O + Cl(-) + 5-chlorohydroxyquinol + 2 NAD(+) ⇌ H(+) + 2 NADH(2-) + 2,5-dichloro-p-quinol + dioxygen | intracellular | 1.14.13.- | NP_RS11150 | -